AGORA2 Pseudomonas aeruginosa SJTD 1: Exchange/demand reaction
Organism: Pseudomonas aeruginosa SJTD 1
192 reactions and 117 genes.
Reactions are grouped by the subsystem they have in other AGORA2 strains.

reaction | equation | compartment | EC | gene rule | PMID
DM_atp_c_: Demand for ATP, Cytosolic | ATP + Water -> ADP + proton + hydrogenphosphate | cytoplasm | - | - | -
dreplication: DNA replication | -> DNA replication | cytoplasm | - | unknown gene and A214_RS28470 and A214_RS15840 and (A214_RS01205 or WP_003114685.1) and A214_RS24520 and A214_RS26715 and A214_RS04775 and (A214_RS01860 or WP_003099594.1) and unknown genes and A214_RS24525 and A214_RS23310 and (A214_RS24370 or WP_003091448.1) and A214_RS23565 and A214_RS15820 and A214_RS07455 and A214_RS15810 and WP_017149005.1 and A214_RS07895 and (A214_RS04780 or WP_003109151.1) and (A214_RS04765 or WP_003097268.1) and A214_RS07880 and A214_RS05420 | -
pbiosynthesis: Protein biosynthesis | -> Protein biosynthesis | cytoplasm | - | A214_RS21385 and A214_RS01245 and A214_RS10755 and A214_RS01240 and A214_RS01405 and A214_RS01325 and A214_RS01335 and A214_RS10065 and A214_RS01305 and A214_RS01230 and A214_RS04740 and A214_RS01365 and A214_RS04785 and A214_RS01290 and (A214_RS07460 or A214_RS26520) and A214_RS01330 and A214_RS01340 and A214_RS01850 and A214_RS09045 and A214_RS22065 and A214_RS01295 and A214_RS01320 and A214_RS27705 and A214_RS10500 and A214_RS22070 and A214_RS01345 and A214_RS01315 and A214_RS17190 and A214_RS08065 and (A214_RS01255 or A214_RS26515) and A214_RS01265 and unknown gene and A214_RS04745 and A214_RS22060 and A214_RS26795 and A214_RS01280 and A214_RS10725 and A214_RS01310 and A214_RS22075 and A214_RS27540 and A214_RS01355 and (A214_RS00735 or A214_RS01495) and A214_RS27015 and A214_RS01250 and A214_RS28460 and A214_RS23355 and A214_RS06095 and A214_RS01285 and A214_RS10760 and A214_RS01380 and A214_RS01275 and A214_RS10060 and A214_RS27245 and A214_RS01350 and A214_RS01360 and A214_RS26705 and A214_RS07450 and A214_RS10505 and A214_RS01385 and (WP_009316076.1 or A214_RS04695) and A214_RS27230 and A214_RS06090 and unknown gene and A214_RS01300 and A214_RS13080 and A214_RS10100 and A214_RS26015 and A214_RS12750 and A214_RS01270 and A214_RS01400 and A214_RS10085 and A214_RS08055 and A214_RS22085 and A214_RS24210 and A214_RS01410 and A214_RS10510 and A214_RS08050 | -
rtranscription: RNA transcription | -> RNA transcription | cytoplasm | - | (WP_003095192.1 or A214_RS09025) and A214_RS25885 and (WP_003100251.1 or A214_RS04790) and A214_RS01235 and (WP_003085035.1 or A214_RS01865) and A214_RS12030 and unknown gene and A214_RS27235 and unknown gene and A214_RS01390 and A214_RS01395 and A214_RS01825 and unknown gene | -
Boundary reactions, cytoplasm, leaves the system: 4-Hydroxy-benzyl alcohol; 5-deoxyribose; 5-Methylthio-D-ribose; S-Adenosyl-4-methylthio-2-oxobutanoate; Sodium; Biotin; 5-Deoxyadenosine; [ThiS protein].
Boundary reactions, extracellular, both ways: 1,5-Diaminopentane; 2-Hydroxyphenylacetate; (3,4-dihydroxyphenyl)acetate; L-dopa; 3-Hydroxyphenylacetate; 4-Aminobutanoate; 4-hydroxyphenylacetate; 5-Aminosalicylic Acid (Mesalamine); 5-Fluorouracil; chenodeoxycholate; Malonate; L-cysteate(1-); Acetate; N-Acetyl-5-Aminosalicylic Acid; Acetoacetate; Acetaldehyde; N-acetyl-D-glucosamine; N-Acetylisoniazid; Adenine; Adenosylcobalamin; 2-Oxoglutarate; L-alanine; L-alanyl-L-aspartate; L-alanyl-L-glutamine; L-alanyl-L-glutamate; L-alanylglycine; L-alanyl-L-histidine; L-alanyl-L-leucine; L-alanyl-L-threonine; Allantoin; Arbutin; L-arginine; L-asparagine; arsenite; arsenate; L-aspartate; (R)-3-hydroxybutyrate; N(alpha)-Benzyloxycarbonyl-L-leucine; R R 2 3 Butanediol; Butyrate; butanesulfonate; benzoate; Benzamide; calcium(2+); Cob(I)alamin; Cob(II)alamin; Cadmium; L-cysteinylglycine; Choline; Cholate; Citrate; Chloride; Carbon dioxide; Co2+; cytosine; Cu2+; deoxycholic acid; glycochenodeoxycholate; 5,6-Dihydro-5-fluorouracil; 1,4-Dihydroxy-2-naphthoyl-CoA; Dopamine; 2-deoxy-D-ribose; Ethanolamine; ethanesulfonate; Ethanol; formaldehyde; 5-Fluorocytosine; Fe2+; Fe3+; D-Fructose; Fumarate; galactitol; D-Glucosamine; glycocholate; D-glucose; D-gluconate; L-glutamate; Glycine; Glycyl-L-asparagine; Glycyl-L-aspartate; glycine betaine; Glycerol; Glycerol 3-phosphate; Gly-Cys; Glycyl-L-glutamine; Glycyl-L-glutamate; Glycylleucine; Glycyl-L-methionine; Glycylphenylalanine; Glycylproline; Glycyl-L-tyrosine; proton; Water; Hexadecanoate (n-C16:0); hexanesulfonate; Hg2+; L-histidine; Hypoxanthine; L-isoleucine; Isethionic acid; Isoniazid; Isobutyrate, 2-Methylpropanoate; Isovalerate, 3-Methylbutanoate; potassium; D-lactate; L-lactate; L-leucine; L-lysine; L-malate; Maltose; D-Mannose; methanol; D-Methionine; L-methionine; L-methionyl-L-alanine; L-methionine-R-sulfoxide; L-Methionine Sulfoxide; magnesium; Mn2+; D-Mannitol; 3-(n-Morpholino)Propanesulfonic Acid; Menaquinone 8; methanesulfonate; Nitrogen; Nitrous oxide; Sodium; Nicotinate; Ammonium; NMN; Nitric oxide; Nitrite; Nitrate; O2; octadecanoate (n-C18:0); Ornithine; oxalate(2-); Lead; L-phenylalanine; Protoheme; hydrogenphosphate; Pimelate; (R)-Pantothenate; Propionate; Diphosphate; L-proline; Putrescine; Pyruvate; R406; R788 (Fostamatinib); D-ribose.
Boundary reactions, extracellular, both ways: Salicin; D-glucitol; L-serine; sulfate; Spermidine; Succinate; Sucrose; sulfoacetate; Taurine; taurocholate; taurochenodeoxycholate; Taurodeoxycholic acid; Thiamin; Toluene; trimethylamine; Trimethylamine N-oxide; Trehalose; L-tryptophan; thiosulfate(2-); tetradecanoate (n-C14:0); L-tyrosine; uracil; Urea; L-valine; Xanthine; Zinc.
Boundary reactions, cytoplasm, both ways: Produced biomass; Peptidoglycan polymer (n-1 subunits); Sulfur; Thiocarboxy-[ThiS protein].

Genes: A214_RS28470, A214_RS15840, A214_RS01205, WP_003114685.1, A214_RS24520, A214_RS26715, A214_RS04775, A214_RS01860, WP_003099594.1, A214_RS24525, A214_RS23310, A214_RS24370, WP_003091448.1, A214_RS23565, A214_RS15820, A214_RS07455, A214_RS15810, WP_017149005.1, A214_RS07895, A214_RS04780, WP_003109151.1, A214_RS04765, WP_003097268.1, A214_RS07880, A214_RS05420, A214_RS21385, A214_RS01245, A214_RS10755, A214_RS01240, A214_RS01405, A214_RS01325, A214_RS01335, A214_RS10065, A214_RS01305, A214_RS01230, A214_RS04740, A214_RS01365, A214_RS04785, A214_RS01290, A214_RS07460, A214_RS26520, A214_RS01330, A214_RS01340, A214_RS01850, A214_RS09045, A214_RS22065, A214_RS01295, A214_RS01320, A214_RS27705, A214_RS10500, A214_RS22070, A214_RS01345, A214_RS01315, A214_RS17190, A214_RS08065, A214_RS01255, A214_RS26515, A214_RS01265, A214_RS04745, A214_RS22060, A214_RS26795, A214_RS01280, A214_RS10725, A214_RS01310, A214_RS22075, A214_RS27540, A214_RS01355, A214_RS00735, A214_RS01495, A214_RS27015, A214_RS01250, A214_RS28460, A214_RS23355, A214_RS06095, A214_RS01285, A214_RS10760, A214_RS01380, A214_RS01275, A214_RS10060, A214_RS27245, A214_RS01350, A214_RS01360, A214_RS26705, A214_RS07450, A214_RS10505, A214_RS01385, WP_009316076.1, A214_RS04695, A214_RS27230, A214_RS06090, A214_RS01300, A214_RS13080, A214_RS10100, A214_RS26015, A214_RS12750, A214_RS01270, A214_RS01400, A214_RS10085, A214_RS08055, A214_RS22085, A214_RS24210, A214_RS01410, A214_RS10510, A214_RS08050, WP_003095192.1, A214_RS09025, A214_RS25885, WP_003100251.1, A214_RS04790, A214_RS01235, WP_003085035.1, A214_RS01865, A214_RS12030, A214_RS27235, A214_RS01390, A214_RS01395, A214_RS01825